guanosine ribonucleotides de novo biosynthesis in an organism or community that the file does not name
Subsystem of CAG-269_sp904419495 (ParkinsonLab/Chicken_microbiome), a genome-scale metabolic model of an organism or community that the file does not name. It holds 5 reactions and 2 genes.

1. IMP:NAD+ oxidoreductase, EC 1.1.1.205, 1.2.1.14
   H2O + NAD + IMP <-> H+ + NADH + XMP  (cytosol)
   Genes: k141_622_2014_572

2. Xanthosine-5'-phosphate:ammonia ligase (AMP-forming), EC 6.3.5.2, 6.3.4.1
   ATP + NH3 + XMP -> PPi + 3 H+ + AMP + GMP  (cytosol)
   Genes: k141_267_2251_3777

3. Xanthosine-5'-phosphate:L-glutamine amido-ligase (AMP-forming), EC 6.3.5.2, 6.3.4.1
   H2O + ATP + L-Glutamine + XMP -> PPi + 3 H+ + AMP + L-Glutamate + GMP  (cytosol)
   Genes: k141_267_2251_3777

4. 6-thioinosine 5'-monophosphate:NAD+ oxidoreductase, EC 1.1.1.205, 1.2.1.14
   H2O + NAD + 6-Thioinosine 5'-monophosphate <-> H+ + NADH + 6-Thioxanthine 5'-monophosphate  (cytosol)
   Genes: k141_622_2014_572

5. 6-thioxanthine 5'-monophosphate:L-glutamine amido-ligase (AMP-forming), EC 6.3.5.2, 6.3.4.1
   H2O + ATP + L-Glutamine + 6-Thioxanthine 5'-monophosphate -> PPi + 3 H+ + AMP + L-Glutamate + 6-Thioguanosine monophosphate  (cytosol)
   Genes: k141_267_2251_3777

Genes: k141_622_2014_572, k141_267_2251_3777